One subsystem of EMBL GEMs Ruminococcus flavefaciens MC2020, a genome-scale metabolic model of Ruminococcus flavefaciens MC2020: 20 reactions and 27 genes.
The model file names no subsystems; reactions are grouped by the subsystem or pathway that their identifiers have in BiGG, VMH, KEGG or MetaCyc, so a group may be only a fragment of its pathway.

reaction | equation | compartment | EC | gene rule | PMID
Enolase | D-Glycerate 2-phosphate <=> H2O + Phosphoenolpyruvate | cytosol | 4.2.1.11 | WP_031562006.1 | -
Pyruvate kinase | ADP + H+ + Phosphoenolpyruvate => ATP + Pyruvate | cytosol | 2.7.1.40 | WP_031561658.1 | -
L-lactate dehydrogenase | L-Lactate + NAD+ <=> H+ + NADH + Pyruvate | cytosol | 1.1.1.27 | WP_031560181.1 or WP_031563309.1 | -
Phosphoenolpyruvate synthase | ATP + H2O + Pyruvate => AMP + 2 H+ + Phosphoenolpyruvate + Phosphate | cytosol | 2.7.9.2 | WP_031560420.1 | -
Glucose 6 phosphate isomerase | Beta D glucose 6 phosphate <=> D-Fructose 6-phosphate | cytosol | 5.3.1.9 | - | -
Phosphofructokinase | ATP + D-Fructose 6-phosphate => ADP + D-Fructose 1,6-bisphosphate + H+ | cytosol | 2.7.1.11 | WP_031561052.1 or WP_031561333.1 or WP_031561901.1 | -
Fructose-bisphosphate aldolase | D-Fructose 1,6-bisphosphate <=> Dihydroxyacetone phosphate + Glyceraldehyde 3-phosphate | cytosol | 4.1.2.13 | WP_031561649.1 | -
Triose-phosphate isomerase | Dihydroxyacetone phosphate <=> Glyceraldehyde 3-phosphate | cytosol | 5.3.1.1 | WP_031560293.1 | -
Glyceraldehyde-3-phosphate dehydrogenase | Glyceraldehyde 3-phosphate + NAD+ + Phosphate <=> 3-Phospho-D-glyceroyl phosphate + H+ + NADH | cytosol | 1.2.1.59 | WP_031561404.1 | -
Phosphoglycerate kinase | 3-Phospho-D-glycerate + ATP <=> 3-Phospho-D-glyceroyl phosphate + ADP | cytosol | 2.7.2.3 | WP_031560296.1 | -
Glucose-6-phosphate isomerase | D-Glucose 6-phosphate <=> D-Fructose 6-phosphate | cytosol | 5.3.1.9 | WP_031560694.1 | -
PEPCK re | GTP + Oxaloacetate => CO2 + GDP + Phosphoenolpyruvate | cytosol | 4.1.1.32 | WP_037329128.1 | -
Phosphoglycerate mutase | D-Glycerate 2-phosphate <=> 3-Phospho-D-glycerate | cytosol | 5.4.2.12 | WP_031560292.1 or WP_031560660.1 or WP_031562474.1 or WP_080706777.1 | -
Glucose-6-phosphate phosphatase | D-Glucose 6-phosphate + H2O => D-Glucose + Phosphate | cytosol | 3.1.3.9 | WP_031561941.1 | -
Hexokinase (D-glucose:ATP) | ATP + D-Glucose => ADP + D-Glucose 6-phosphate + H+ | cytosol | 2.7.1.2 | WP_031559728.1 | -
1,4-alpha-glucan branching enzyme (glycogen -> bglycogen) | Glycogen => Branching glycogen | cytosol | 2.4.1.18 | WP_031561934.1 | -
Glycogen phosphorylase | Branching glycogen + Phosphate => D-Glucose 1-phosphate | cytosol | 2.4.1.1 | WP_031562718.1 | -
Glucose-1-phosphate adenylyltransferase | ATP + D-Glucose 1-phosphate + H+ => ADPglucose + Diphosphate | cytosol | 2.7.7.27 | WP_031561935.1 or WP_031561936.1 | -
Glycogen synthase (ADPGlc) | ADPglucose => ADP + Glycogen + H+ | cytosol | 2.4.1.21 | WP_031559971.1 or WP_031561660.1 or WP_031561937.1 | -
Glycogen phosphorylase | Glycogen + Phosphate => D-Glucose 1-phosphate | cytosol | - | WP_031561934.1 or WP_031562718.1 | -

Subsystem: Glycolysis / Gluconeogenesis